One subsystem of BP (cumbof/muODE), a genome-scale metabolic model of an organism or community that the file does not name: 12 reactions and 4 genes.

1. 2-phospho-D-glycerate hydro-lyase (phosphoenolpyruvate-forming), EC 4.2.1.11
   2-Phospho-D-glycerate <=> H2O + Phosphoenolpyruvate  (cytosol)
   Genes: ABXX02000003_1_39
   KEGG R00658; MetaNetX MNXR97932

2. ATP:pyruvate 2-O-phosphotransferase, EC 2.7.1.40
   H+ + ADP + Phosphoenolpyruvate => Pyruvate + ATP  (cytosol)
   Genes: ABXX02000003_1_73
   KEGG R00200; MetaNetX MNXR103371

3. GTP:pyruvate 2-O-phosphotransferase, EC 2.7.1.40
   H+ + Phosphoenolpyruvate + GDP => Pyruvate + GTP  (cytosol)
   Genes: ABXX02000003_1_73
   KEGG R00430; MetaNetX MNXR100460

4. CTP:pyruvate 2-O-phosphotransferase, EC 2.7.1.40
   H+ + Phosphoenolpyruvate + CDP => Pyruvate + CTP  (cytosol)
   Genes: ABXX02000003_1_73
   KEGG R00572; MetaNetX MNXR103373

5. UTP:pyruvate 2-O-phosphotransferase, EC 2.7.1.40
   H+ + UDP + Phosphoenolpyruvate => Pyruvate + UTP  (cytosol)
   Genes: ABXX02000003_1_73
   KEGG R00659; MetaNetX MNXR103372

6. ITP:pyruvate 2-O-phosphotransferase, EC 2.7.1.40
   H+ + Phosphoenolpyruvate + IDP => Pyruvate + ITP  (cytosol)
   Genes: ABXX02000003_1_73
   KEGG R00724; MetaNetX MNXR103374

7. dATP:pyruvate 2-O-phosphotransferase, EC 2.7.1.40
   H+ + Phosphoenolpyruvate + dADP => Pyruvate + dATP  (cytosol)
   Genes: ABXX02000003_1_73
   KEGG R01138; MetaNetX MNXR97145

8. dGTP:pyruvate 2-O-phosphotransferase, EC 2.7.1.40
   H+ + Phosphoenolpyruvate + dGDP => Pyruvate + dGTP  (cytosol)
   Genes: ABXX02000003_1_73
   KEGG R01858; MetaNetX MNXR95613

9. NTP:pyruvate O2-phosphotransferase, EC 2.7.1.40
   H+ + Phosphoenolpyruvate + NDP => Pyruvate + NTP  (cytosol)
   Genes: ABXX02000003_1_73
   KEGG R02320; MetaNetX MNXR107441

10. 2-Phospho-D-glycerate 2,3-phosphomutase, EC 5.4.2.11
   2-Phospho-D-glycerate <=> 3-Phosphoglycerate  (cytosol)
   Genes: ABXX02000001_1_218
   KEGG R01518; MetaNetX MNXR102547

11. D-gluconate hydro-lyase (2-dehydro-3-deoxy-D-gluconate-forming), EC 4.2.1.140, 4.2.1.39
   GLCN => H2O + 2-keto-3-deoxygluconate  (cytosol)
   Genes: ABXX02000001_1_27
   MetaNetX MNXR107047

12. 3-Phospho-D-erythronate hydro-lyase, EC 4.2.1.11
   3-Phospho-D-erythronate <=> H2O + Phosphoenol-4-deoxy-3-tetrulosonate  (cytosol)
   Genes: ABXX02000003_1_39
   KEGG R04206; MetaNetX MNXR108733

Subsystem: Entner-Doudoroff pathway III (semi-phosphorylative)